Unassigned in an organism or community that the file does not name
Subsystem of Salmonella_KBase_DEMETER (hzauzqy/Exogenous-Nutrients), a genome-scale metabolic model of an organism or community that the file does not name. It holds 4 reactions and 4 genes.

1. Propinol Adenylate:Coa Ligase (AMP-Forming) Ec:6.2.1.17 Ec:6.2.1.1
   Propinol adenylate + Coenzyme A ⇌ AMP + proton + Propanoyl-CoA  (cytosol)
   Genes: Salmonella_bongori_N268_08.fna_assembly.RAST.CDS.4307

2. ATP:(R)-Glycerate 3-Phosphotransferase Ec:2.7.1.31
   ATP + D-glycerate → 3-Phospho-D-glycerate + ADP + proton  (cytosol)
   Genes: Salmonella_bongori_N268_08.fna_assembly.RAST.CDS.2648 or Salmonella_bongori_N268_08.fna_assembly.RAST.CDS.3023

3. Isocitrate:NADP+ Oxidoreductase (Decarboxylating) Ec:1.1.1.42
   Isocitrate + Nicotinamide adenine dinucleotide phosphate ⇌ oxalatosuccinate(3-) + proton + Nicotinamide adenine dinucleotide phosphate - reduced  (cytosol)
   Genes: Salmonella_bongori_N268_08.fna_assembly.RAST.CDS.1197

4. Oxalosuccinate:NADP+ Oxidoreductase (Decarboxylating) Ec:1.1.1.42
   oxalatosuccinate(3-) + proton → 2-Oxoglutarate + Carbon dioxide  (cytosol)
   Genes: Salmonella_bongori_N268_08.fna_assembly.RAST.CDS.1197